MetaCyc:D-galactose detoxification in an organism or community that the file does not name
Subsystem of Model Exported from COBRA Toolbox (emilpaulitz/PCM), a genome-scale metabolic model of an organism or community that the file does not name. It holds 6 reactions and 1 gene.

- Uridine triphosphate + alpha-D-Galactose 1-phosphate + 0.448082 prot_standard → Diphosphate, Pyrophosphate + UDP-alpha-D-galactose + H+, proton in the chloroplast. UTP:alpha-D-galactose-1-phosphate uridylyltransferase (EC 2.7.7.10, 2.7.7.64), no gene assigned. Evidence and GPR from Uniprot or BRENDA
- Diphosphate, Pyrophosphate + UDP-alpha-D-galactose + H+, proton + 0.448082 prot_standard → Uridine triphosphate + alpha-D-Galactose 1-phosphate in the chloroplast. UTP:alpha-D-galactose-1-phosphate uridylyltransferase (reversible) (EC 2.7.7.10, 2.7.7.64), no gene assigned. Evidence and GPR from Uniprot or BRENDA
- Adenosine 5-diphosphate + alpha-D-Galactose 1-phosphate + 0.448082 prot_standard → Adenosine 5-triphosphate + H+, proton + alpha-D-Galactose in the chloroplast. ATP:alpha-D-galactose 1-phosphotransferase (reversible) (EC 2.7.1.6), no gene assigned. Evidence and GPR from Uniprot or BRENDA
- Adenosine 5-triphosphate + H+, proton + alpha-D-Galactose + 0.448082 prot_standard → Adenosine 5-diphosphate + alpha-D-Galactose 1-phosphate in the chloroplast. ATP:alpha-D-galactose 1-phosphotransferase (EC 2.7.1.6), no gene assigned. Evidence and GPR from Uniprot or BRENDA
- UDP-alpha-D-galactose + 0.189371 prot_G00437 → UDP-Glucose in the chloroplast. UDPG epimerase (reversible) (EC 5.1.3.2), encoded by ATJea_2G37980.
- UDP-Glucose + 0.189371 prot_G00437 → UDP-alpha-D-galactose in the chloroplast. UDPG epimerase (EC 5.1.3.2), encoded by ATJea_2G37980.